One subsystem of SRR22360815_bin.4 (ParkinsonLab/Chicken_microbiome), a genome-scale metabolic model of an organism or community that the file does not name: 9 reactions and 2 genes.

- Glucose-1-phosphate <-> D-glucose-6-phosphate in the cytosol. alpha-D-Glucose 1-phosphate 1,6-phosphomutase (EC 5.4.2.2, 2.7.5.1), encoded by k141_33774_2379_3938.
- D-glucose-6-phosphate <-> D-fructose-6-phosphate in the cytosol. D-glucose-6-phosphate aldose-ketose-isomerase (EC 5.3.1.9), encoded by k141_52582_2566_1274.
- beta-D-Glucose 6-phosphate <-> D-fructose-6-phosphate in the cytosol. beta-D-Glucose 6-phosphate ketol-isomerase (EC 5.3.1.9), encoded by k141_52582_2566_1274.
- D-glucose-6-phosphate <-> beta-D-Glucose 6-phosphate in the cytosol. alpha-D-Glucose 6-phosphate ketol-isomerase (EC 5.3.1.9), encoded by k141_52582_2566_1274.
- Glucose-1-phosphate <-> beta-D-Glucose 6-phosphate in the cytosol. alpha-D-glucose 1,6-phosphomutase (EC 5.4.2.2, 2.7.5.1), encoded by k141_33774_2379_3938.
- Ribose 1-phosphate <-> ribose-5-phosphate in the cytosol. D-Ribose 1,5-phosphomutase (EC 5.4.2.2, 2.7.5.1), encoded by k141_33774_2379_3938.
- alpha-D-Hexose 1-phosphate <-> alpha-D-Hexose 6-phosphate in the cytosol. alpha-D-Hexose 1-phosphate 1,6-phosphomutase (EC 5.4.2.2, 2.7.5.1), encoded by k141_33774_2379_3938.
- Ribose 1-phosphate <-> alpha-D-Ribose 5-phosphate in the cytosol. D-Ribose 1,5-phosphomutase (EC 5.4.2.2, 2.7.5.1), encoded by k141_33774_2379_3938.
- 6-O-phosphonato-alpha-D-glucopyranose <-> 6-O-phosphonato-beta-D-fructofuranose in the cytosol. alpha-D-Glucose 6-phosphate ketol-isomerase (EC 5.3.1.9), encoded by k141_52582_2566_1274.

Genes: k141_52582_2566_1274, k141_33774_2379_3938

Subsystem: starch biosynthesis